A KEGG organism pathway
Organism: Ralstonia pickettii 12D (Prokaryotes > Bacteria > Betaproteobacteria > Ralstonia)
Derived from the reference map by orthology, which does not show that the pathway is active here.

Reaction sequence 1:
(1) Pimeloyl-[acyl-carrier protein] => 8-Amino-7-oxononanoate. Pimeloyl-[acyl-carrier protein] + L-Alanine <=> 8-Amino-7-oxononanoate + Acyl-carrier protein + CO2 (R10124, EC 2.3.1.47). Catalysed by 8-amino-7-oxononanoate synthase: Rpic12D_1436.
(2) New starting compound: Pimeloyl-CoA => 8-Amino-7-oxononanoate. Pimeloyl-CoA + L-Alanine <=> 8-Amino-7-oxononanoate + CoA + CO2 (R03210, EC 2.3.1.47). Catalysed by 8-amino-7-oxononanoate synthase: Rpic12D_1436.
(3) 8-Amino-7-oxononanoate => 7,8-Diaminononanoate. S-Adenosyl-L-methionine + 8-Amino-7-oxononanoate <=> S-Adenosyl-4-methylthio-2-oxobutanoate + 7,8-Diaminononanoate (R03231, EC 2.6.1.62). Catalysed by adenosylmethionine---8-amino-7-oxononanoate aminotransferase: Rpic12D_1435.
(4) 7,8-Diaminononanoate => Dethiobiotin. ATP + 7,8-Diaminononanoate + CO2 <=> ADP + Orthophosphate + Dethiobiotin (R03182, EC 6.3.3.3). Catalysed by dethiobiotin synthetase: Rpic12D_1437.
(5) Dethiobiotin => Biotin. Dethiobiotin + Sulfur donor + 2 S-Adenosyl-L-methionine + 2 e- + 2 H+ <=> Biotin + 2 L-Methionine + 2 5'-Deoxyadenosine (R01078, EC 2.8.1.6). Catalysed by biotin synthase: Rpic12D_0125.

Reaction sequence 2 (genes listed for only part of it):
(1) Malonyl-[acyl-carrier protein] => Malonyl-[acp] methyl ester. S-Adenosyl-L-methionine + Malonyl-[acyl-carrier protein] <=> S-Adenosyl-L-homocysteine + Malonyl-[acp] methyl ester (R09543, EC 2.1.1.197). Catalysed by malonyl-CoA O-methyltransferase: Rpic12D_0235.
(2) Malonyl-[acp] methyl ester => 3-Ketoglutaryl-[acp] methyl ester. Malonyl-[acp] methyl ester + Malonyl-[acyl-carrier protein] <=> 3-Ketoglutaryl-[acp] methyl ester + CO2 + Acyl-carrier protein (R10115, EC 2.3.1.179, 2.3.1.41). Catalysed by 3-oxoacyl-[acyl-carrier-protein] synthase I: Rpic12D_0315, Rpic12D_3694, Rpic12D_3698; 3-oxoacyl-[acyl-carrier-protein] synthase II: Rpic12D_0984, Rpic12D_3697.
(3) 3-Ketoglutaryl-[acp] methyl ester => 3-Hydroxyglutaryl-[acp] methyl ester. 3-Ketoglutaryl-[acp] methyl ester + NADPH + H+ <=> 3-Hydroxyglutaryl-[acp] methyl ester + NADP+ (R10116, EC 1.1.1.100). Catalysed by 3-oxoacyl-[acyl-carrier protein] reductase: Rpic12D_0431, Rpic12D_0982, Rpic12D_1983, Rpic12D_2162, Rpic12D_3696, Rpic12D_3747, Rpic12D_3955.
(4) 3-Hydroxyglutaryl-[acp] methyl ester => Enoylglutaryl-[acp] methyl ester. 3-Hydroxyglutaryl-[acp] methyl ester <=> Enoylglutaryl-[acp] methyl ester + H2O (R10117, EC 4.2.1.59). Catalysed by 3-hydroxyacyl-[acyl-carrier-protein] dehydratase: Rpic12D_1353.
(5) Enoylglutaryl-[acp] methyl ester => Glutaryl-[acp] methyl ester. Enoylglutaryl-[acp] methyl ester + NADPH + H+ <=> Glutaryl-[acp] methyl ester + NADP+ (R10118, EC 1.3.1.10). Catalysed by enoyl-[acyl-carrier protein] reductase I: Rpic12D_1107.
(6) Glutaryl-[acp] methyl ester => 3-Ketopimeloyl-[acp] methyl ester. Glutaryl-[acp] methyl ester + Malonyl-[acyl-carrier protein] <=> 3-Ketopimeloyl-[acp] methyl ester + CO2 + Acyl-carrier protein (R10119, EC 2.3.1.179, 2.3.1.41). Catalysed by 3-oxoacyl-[acyl-carrier-protein] synthase I: Rpic12D_0315, Rpic12D_3694, Rpic12D_3698; 3-oxoacyl-[acyl-carrier-protein] synthase II: Rpic12D_0984, Rpic12D_3697.
(7) 3-Ketopimeloyl-[acp] methyl ester => 3-Hydroxypimeloyl-[acp] methyl ester. 3-Ketopimeloyl-[acp] methyl ester + NADPH + H+ <=> 3-Hydroxypimeloyl-[acp] methyl ester + NADP+ (R10120, EC 1.1.1.100). Catalysed by 3-oxoacyl-[acyl-carrier protein] reductase: Rpic12D_0431, Rpic12D_0982, Rpic12D_1983, Rpic12D_2162, Rpic12D_3696, Rpic12D_3747, Rpic12D_3955.
(8) 3-Hydroxypimeloyl-[acp] methyl ester => Enoylpimeloyl-[acp] methyl ester. 3-Hydroxypimeloyl-[acp] methyl ester <=> Enoylpimeloyl-[acp] methyl ester + H2O (R10121, EC 4.2.1.59). Catalysed by 3-hydroxyacyl-[acyl-carrier-protein] dehydratase: Rpic12D_1353.
(9) Enoylpimeloyl-[acp] methyl ester => Pimeloyl-[acyl-carrier protein] methyl ester. Enoylpimeloyl-[acp] methyl ester + NADPH + H+ <=> Pimeloyl-[acyl-carrier protein] methyl ester + NADP+ (R10122, EC 1.3.1.10). Catalysed by enoyl-[acyl-carrier protein] reductase I: Rpic12D_1107.
(10) Pimeloyl-[acyl-carrier protein] methyl ester => Pimeloyl-[acyl-carrier protein]. Reaction R09725. No gene is listed for this step.

Further reactions:
8-Amino-7-(carboxyamino)nonanoate => Dethiobiotin. 8-Amino-7-(carboxyamino)nonanoate + ATP <=> Dethiobiotin + ADP + Orthophosphate (R12934, EC 6.3.3.3). Catalysed by dethiobiotin synthetase: Rpic12D_1437.
Biotin => Biotinyl-5'-AMP. ATP + Biotin <=> Diphosphate + Biotinyl-5'-AMP (R01074, EC 6.3.4.15). Catalysed by BirA family transcriptional regulator, biotin operon repressor / biotin---[acetyl-CoA-carboxylase] ligase: Rpic12D_0174.
Biotinyl-5'-AMP => Holo-[carboxylase]. Biotinyl-5'-AMP + Apo-[carboxylase] <=> AMP + Holo-[carboxylase] (R05145, EC 6.3.4.15). Catalysed by BirA family transcriptional regulator, biotin operon repressor / biotin---[acetyl-CoA-carboxylase] ligase: Rpic12D_0174.

Compounds on the reference map, across all species:
L-Lysine; Urea; Biotin; 7,8-Diaminononanoate; Pimeloyl-CoA; 8-Amino-7-oxononanoate; Malonyl-[acyl-carrier protein]; Biotinyl-CoA; Dethiobiotin; Pimelate; Biocytin; Biotinyl-5'-AMP; Holo-[carboxylase]; Malonyl-[acp] methyl ester; Pimeloyl-[acyl-carrier protein]; Pimeloyl-[acyl-carrier protein] methyl ester; 3-Ketoglutaryl-[acp] methyl ester; 3-Hydroxyglutaryl-[acp] methyl ester; Enoylglutaryl-[acp] methyl ester; Glutaryl-[acp] methyl ester; 3-Ketopimeloyl-[acp] methyl ester; 3-Hydroxypimeloyl-[acp] methyl ester; Enoylpimeloyl-[acp] methyl ester; Bisnorbiotin; Tetranorbiotin; Biotin sulfoxide; Biotin sulfone; Long-chain acyl-[acyl-carrier protein]; 8-Amino-7-(carboxyamino)nonanoate

This pathway is Biotin metabolism - Ralstonia pickettii 12D.
KEGG pathway rpf00780
Class: Metabolism > Metabolism of cofactors and vitamins

Biotin (vitamin H or vitamin B7) is the essential cofactor of biotin-dependent carboxylases, such as pyruvate carboxylase and acetyl-CoA carboxylase. Mammals cannot synthesize biotin, while in bacteria, fungi, and plants it is synthesized from pimelate thioester through different pathways. In E. coli and many organisms, pimelate thioester is derived from malonyl-ACP. The pathway starts with the methylation to malonyl-ACP methyl ester, followed by the fatty acid chain elongation cycle to form pimeloyl-ACP methyl ester, which is then demethylated to form pimeloyl-ACP. Pimeloyl-ACP is converted to biotin through the final four steps in the biotin bicyclic ring assembly, which are conserved among biotin-producing organisms. In B. subtilis, biotin is derived from pimeloyl-ACP formed by oxidative cleavage of long-chain acyl-ACPs. Some bacteria synthesize biotin from pimeloyl-CoA derived from pimelate. Biotin is covalently attached to biotin-dependent carboxylase by biotin protein ligase, also known as holocarboxylase synthase in mammals, to form an active holocarboxylase. After degradation of the biotinylated carboxylase into biocytin, it is further degraded by biotinidase to release free biotin, which is recycled in holocarboxylase synthesis. Biotin is catabolized by beta-oxidation of the valeric acid side chain or oxidation of sulfur in the heterocyclic ring.

Modules complete in this genome:
Biotin biosynthesis, pimeloyl-ACP/CoA => biotin (M00123)

Related pathways:
Fatty acid biosynthesis; Lysine degradation
